Organism: Bos taurus
Category: Metabolic

## Summary
A triglyceride (TG, triacylglycerol, TAG, or triacylglyceride) is an ester derived from glycerol and three fatty acids. Triglycerides are the main constituents of body fat in humans and other animals, as well as vegetable fat. They are also present in the blood to enable the bidirectional transference of adipose fat and blood glucose from the liver, and are a major component of human skin oils (Wikipedia). De novo biosynthesis of triglycerides is also known as the phosphatidic acid pathway, and it is mainly associated with the liver and adipose tissue. All membrane-localized enzymes are coloured dark green in the image. First, dihydroxyacetone phosphate (or glycerone phosphate) from glycolysis is used by the cytosolic enzyme glycerol-3-phosphate dehydrogenase [NAD(+)] to synthesize sn-glycerol 3-phosphate. Second, the mitochondrial outer membrane enzyme glycerol-3-phosphate acyltransferase esterifies an acyl-group to the sn-1 position of sn-glycerol 3-phosphate to form 1-acyl-sn-glycerol 3-phosphate (lysophosphatidic acid or LPA). The next three steps are localized to the endoplasmic reticulum membrane. The enzyme 1-acyl-sn-glycerol-3-phosphate acyltransferase converts LPA into phosphatidic acid (1,2-diacyl-sn-glycerol 3-phosphate) by esterifying an acyl-group to the sn-2 position of the glycerol backbone. Next, magnesium-dependent phosphatidate phosphatase catalyzes the conversion of phosphatidic acid into diacylglycerol. Last, the enzyme diacylglycerol O-acyltransferase synthesizes triacylglycerol from diacylglycerol and a fatty acyl-CoA.

## Proteins
Glycerol-3-phosphate dehydrogenase [NAD(+)], cytoplasmic (GPD1, Q5EA88); Dihydroxyacetone phosphate acyltransferase (GNPAT, A4IF87); Lipin 1 (LPIN1, E1BPE8); Diacylglycerol O-acyltransferase 1 (DGAT1, Q8MK44); 1-acyl-sn-glycerol-3-phosphate acyltransferase alpha (AGPAT1, Q95JH2)

## Metabolites
Coenzyme A; DG(22:0/8:0/0:0); Dihydroxyacetone phosphate; Docosanoyl-CoA; Glycerol 3-phosphate; Hydrogen Ion; Isododecanoyl-CoA; LPA(22:0/0:0); NAD; NADH; Octanoyl-CoA; PA(22:0/8:0); Phosphate; TG(22:0/8:0/i-12:0); Water

## Reactions and transport
1. NADH + Dihydroxyacetone phosphate + Hydrogen Ion => NAD + Glycerol 3-phosphate; catalysed by Glycerol-3-phosphate dehydrogenase [NAD(+)], cytoplasmic (GPD1)
2. Docosanoyl-CoA + Glycerol 3-phosphate => Coenzyme A + LPA(22:0/0:0); catalysed by Dihydroxyacetone phosphate acyltransferase (GNPAT)
3. Transport: LPA(22:0/0:0) [Mitochondrial Outer Membrane] => LPA(22:0/0:0) [Endoplasmic Reticulum Membrane]
4. Octanoyl-CoA + LPA(22:0/0:0) => Coenzyme A + PA(22:0/8:0); catalysed by 1-acyl-sn-glycerol-3-phosphate acyltransferase alpha (AGPAT1)
5. Water + PA(22:0/8:0) => DG(22:0/8:0/0:0) + Phosphate; catalysed by Lipin 1 (LPIN1)
6. DG(22:0/8:0/0:0) + Isododecanoyl-CoA => Coenzyme A + TG(22:0/8:0/i-12:0); catalysed by Diacylglycerol O-acyltransferase 1 (DGAT1)

## Linked pathways
Glycolysis via Dihydroxyacetone phosphate

Pathway: De Novo Triacylglycerol Biosynthesis TG(22:0/8:0/i-12:0) (SMP0109901, PW110944)